One subsystem of AGORA2 Staphylococcus aureus M1095, a genome-scale metabolic model of Staphylococcus aureus M1095, version 2.01: 160 reactions and 22 genes (part 1 of 2).

- 14-methyl-hexa-decanoyl-ACP + Coenzyme A ⇌ acyl carrier protein + fa12coa,Anteiso-C17:0 CoA Anteisoheptadecanoyl-CoA in the cytosol. 14-methyl-hexa-decanoyl-ACP[acyl-carrier-protein] transferase (EC 2.3.1.180), encoded by U5Q_RS10345.
- 2-methylbutanoyl-CoA(4-) + acyl carrier protein ⇌ 2-methylbutanoyl-ACP,2-methylbutyryl-ACP + Coenzyme A in the cytosol. 2-methylbutanoyl-CoA[acyl-carrier-protein] transferase (EC 2.3.1.180), encoded by U5Q_RS10345.
- 12-methyl-tetra-decanoyl-ACP + Coenzyme A ⇌ acyl carrier protein + fa4coa,Anteiso-C15:0 CoA Anteisopentadecanoyl-CoA in the cytosol. 12-methyl-tetra-decanoyl-ACP[acyl-carrier-protein] transferase (EC 2.3.1.180), encoded by U5Q_RS10345.
- acyl carrier protein + isobutyryl-CoA(4-) ⇌ 2-methylpropionyl-ACP,isobutyryl-ACP + Coenzyme A in the cytosol. 2-methylpropionyl-CoA[acyl-carrier-protein] transferase (EC 2.3.1.180), encoded by U5Q_RS10345.
- 14-methyl-pentadecanoyl-ACP + Coenzyme A ⇌ acyl carrier protein + fa6coa,Iso-C16:0 CoA Isohexadecanoyl-CoA in the cytosol. 14-methyl-pentadecanoyl-ACP[acyl-carrier-protein] transferase (EC 2.3.1.180), encoded by U5Q_RS10345.
- 15-methyl-hexa-decanoyl-ACP + Coenzyme A ⇌ acyl carrier protein + fa11coa, Iso-C17:0 CoA Isoheptadecanoyl-CoA in the cytosol. 15-methyl-hexa-decanoyl-ACP[acyl-carrier-protein] transferase (EC 2.3.1.180), encoded by U5Q_RS10345.
- 13-methyl-tetra-decanoyl-ACP + Coenzyme A ⇌ acyl carrier protein + fa3coa,Iso-C15:0 CoA Isopentadecanoyl-CoA in the cytosol. 13-methyl-tetra-decanoyl-ACP[acyl-carrier-protein] transferase (EC 2.3.1.180), encoded by U5Q_RS10345.
- 12-methyl-tridecanoyl-ACP + Coenzyme A ⇌ acyl carrier protein + fa1coa,Iso-C14:0 CoA Isotetradecanoyl-CoA in the cytosol. 12-methyl-tridecanoyl-ACP[acyl-carrier-protein] transferase (EC 2.3.1.180), encoded by U5Q_RS10345.
- acyl carrier protein + Isovaleryl-CoA ⇌ 3-methylbutanoyl-ACP,isovaleryl-ACP + Coenzyme A in the cytosol. 3-methylbutanoyl-CoA[acyl-carrier-protein] transferase (EC 2.3.1.180), encoded by U5Q_RS10345.
- Coenzyme A + Palmitoyl-ACP (n-C16:0ACP) ⇌ acyl carrier protein + Palmitoyl-CoA (n-C16:0CoA) in the cytosol. hexadecanoyl-ACP[acyl-carrier-protein] transferase (EC 2.3.1.180), encoded by U5Q_RS10345.
- Coenzyme A + Octadecanoyl-ACP (n-C18:0ACP) ⇌ acyl carrier protein + Stearoyl-CoA (n-C18:0CoA) in the cytosol. stearyl-ACP[acyl-carrier-protein] transferase (EC 2.3.1.180), encoded by U5Q_RS10345.
- Coenzyme A + Myristoyl-ACP (n-C14:0ACP) ⇌ acyl carrier protein + Tetradecanoyl-CoA (n-C14:0CoA) in the cytosol. tetradecanoyl-ACP[acyl-carrier-protein] transferase (EC 2.3.1.180), encoded by U5Q_RS10345.
- 1-tetradecanoyl-sn-glycerol 3-phosphate + Tetradecanoyl-CoA (n-C14:0CoA) → Coenzyme A + 1,2-ditetradecanoyl-sn-glycerol 3-phosphate in the cytosol. myristoyl-1-acylglycerol-3-phosphate O-acyltransferase (EC 2.3.1.51), encoded by U5Q_RS13115.
- CTP + proton + 1,2-ditetradecanoyl-sn-glycerol 3-phosphate → CDP-1,2-ditetradecanoylglycerol + Diphosphate in the cytosol. CDP-diacylglycerol synthetase (n-C14:0) (EC 2.7.7.41), encoded by U5Q_RS10505.
- CDP-1,2-ditetradecanoylglycerol + Glycerol 3-phosphate → CMP + proton + Phosphatidylglycerophosphate (ditetradecanoyl, n-C14:0) in the cytosol. Phosphatidylglycerol synthase (n-C14:0) (EC 2.7.8.5), encoded by U5Q_RS10615.
- 1-octadecanoyl-sn-glycerol 3-phosphate + Stearoyl-CoA (n-C18:0CoA) → Coenzyme A + 1,2-dioctadecanoyl-sn-glycerol 3-phosphate in the cytosol. stearoyl-1-acylglycerol-3-phosphate O-acyltransferase (EC 2.3.1.51), encoded by U5Q_RS13115.
- CTP + proton + 1,2-dioctadecanoyl-sn-glycerol 3-phosphate → CDP-1,2-dioctadecanoylglycerol + Diphosphate in the cytosol. CDP-diacylglycerol synthetase (n-C18:0) (EC 2.7.7.41), encoded by U5Q_RS10505.
- CDP-1,2-dioctadecanoylglycerol + Glycerol 3-phosphate → CMP + proton + Phosphatidylglycerophosphate (dioctadecanoyl, n-C18:0) in the cytosol. Phosphatidylglycerol synthase (n-C18:0) (EC 2.7.8.5), encoded by U5Q_RS10615.
- Water + Phosphatidylglycerophosphate (dioctadecanoyl, n-C18:0) → Phosphatidylglycerol (dioctadecanoyl, n-C18:0) + hydrogenphosphate in the cytosol. phosphatidylglycerol phosphate phosphatase (n-C18:0) (EC 3.1.3.27), no gene assigned.
- 2 Phosphatidylglycerol (dioctadecanoyl, n-C18:0) ⇌ cardiolipin (tetraoctadecanoyl, n-C18:0) + Glycerol in the cytosol. stearoyl-cardiolipin synthase (EC 2.7.8.-), encoded by U5Q_RS10795 or U5Q_RS14980.
- 2 Phosphatidylglycerol (ditetradecanoyl, n-C14:0) ⇌ cardiolipin (tetratetradecanoyl, n-C14:0) + Glycerol in the cytosol. myristoyl-cardiolipin synthase (EC 2.7.8.-), encoded by U5Q_RS10795 or U5Q_RS14980.
- 2 Phosphatidylglycerol (dihexadecanoyl, n-C16:0) ⇌ cardiolipin (tetrahexadecanoyl, n-C16:0) + Glycerol in the cytosol. palmitoyl-cardiolipin synthase (EC 2.7.8.-), encoded by U5Q_RS14980 or U5Q_RS10795.
- 2 Phosphatidylglycerol (12-methyl-tetradecanoyl, anteiso-C15) ⇌ cardiolipin (12-methyl-tetradecanoyl, anteiso-C15) + Glycerol in the cytosol. anteisopentadecanoyl-cardiolipin synthase (EC 2.7.8.-), encoded by U5Q_RS14980 or U5Q_RS10795.
- 2 Phosphatidylglycerol (14-methyl-hexadecanoyl, anteiso-C17) ⇌ cardiolipin (14-methyl-hexadecanoyl, anteiso-C17) + Glycerol in the cytosol. anteisoheptadecanoyl-cardiolipin synthase (EC 2.7.8.-), encoded by U5Q_RS14980 or U5Q_RS10795.
- 2 Phosphatidylglycerol (12-methyltridecanoyl, iso-C14) ⇌ cardiolipin (12-methyl-tridecanoyl, iso-C14) + Glycerol in the cytosol. isotetradecanoyl-cardiolipin synthase (EC 2.7.8.-), encoded by U5Q_RS10795 or U5Q_RS14980.
- 2 Phosphatidylglycerol (13-methyltetradecanoyl, iso-C15) ⇌ cardiolipin (13-methyl-tetradecanoyl, iso-C15) + Glycerol in the cytosol. isopentadecanoyl-cardiolipin synthase (EC 2.7.8.-), encoded by U5Q_RS10795 or U5Q_RS14980.
- 2 Phosphatidylglycerol (14-methylpentadecanoyl, iso-C16) ⇌ cardiolipin (14-methyl-pentadecanoyl, iso-C16) + Glycerol in the cytosol. isohexadecanoyl-cardiolipin synthase (EC 2.7.8.-), encoded by U5Q_RS14980 or U5Q_RS10795.
- 2 Phosphatidylglycerol (15-methyl-hexadecanoyl, iso-C17) ⇌ cardiolipin (15-methyl-hexadecanoyl, iso-C17) + Glycerol in the cytosol. isoheptadecanoyl-cardiolipin synthase (EC 2.7.8.-), encoded by U5Q_RS10795 or U5Q_RS14980.
- ATP + Glycerol → ADP + Glycerol 3-phosphate + proton in the cytosol. Glycerol Kinase (EC 2.7.1.30), encoded by U5Q_RS10695.
- Dodecanoyl-ACP (n-C12:0ACP) + Glycerol 3-phosphate → 1-acyl-sn-glycerol 3-phosphate(2-) + acyl carrier protein in the cytosol. glycerol-3-phosphate acyltransferase (C12:0) (EC 2.3.1.15), encoded by U5Q_RS10340 and U5Q_RS10965.
- 1-acyl-sn-glycerol 3-phosphate(2-) + Dodecanoyl-ACP (n-C12:0ACP) → acyl carrier protein + 1,2-didodecanoyl-sn-glycerol 3-phosphate in the cytosol. 1-tetradecanoyl-sn-glycerol 3-phosphate O-acyltransferase (n-C12:0) (EC 2.3.1.51), encoded by U5Q_RS13115.
- CTP + proton + 1,2-didodecanoyl-sn-glycerol 3-phosphate → CDP-1,2-didodecanoylglycerol + Diphosphate in the cytosol. CDP-diacylglycerol synthetase (n-C12:0) (EC 2.7.7.41), encoded by U5Q_RS10505.
- CDP-1,2-didodecanoylglycerol + Glycerol 3-phosphate → CMP + proton + Phosphatidylglycerophosphate (didodecanoyl, n-C12:0) in the cytosol. Phosphatidylglycerol synthase (n-C12:0) (EC 2.7.8.5), encoded by U5Q_RS10615.
- 1-acyl-sn-glycerol 3-phosphate(2-) + Water → laurate + Glycerol 3-phosphate + proton in the cytosol. Lysophospholipase L1 (2-acylglycerophosphotidate, n-C12:0) (EC 3.1.1.5), encoded by U5Q_RS13295 or U5Q_RS10705.
- Glycerol 3-phosphate + Myristoyl-ACP (n-C14:0ACP) → 1-tetradecanoyl-sn-glycerol 3-phosphate + acyl carrier protein in the cytosol. glycerol-3-phosphate acyltransferase (C14:0) (EC 2.3.1.15), encoded by U5Q_RS10340 and U5Q_RS10965.
- 1-tetradecanoyl-sn-glycerol 3-phosphate + Myristoyl-ACP (n-C14:0ACP) → acyl carrier protein + 1,2-ditetradecanoyl-sn-glycerol 3-phosphate in the cytosol. 1-tetradecanoyl-sn-glycerol 3-phosphate O-acyltransferase (n-C14:0) (EC 2.3.1.51), encoded by U5Q_RS13115.
- 1-tetradecanoyl-sn-glycerol 3-phosphate + Water → Glycerol 3-phosphate + proton + tetradecanoate (n-C14:0) in the cytosol. Lysophospholipase L1 (2-acylglycerophosphotidate, n-C14:0) (EC 3.1.1.5), encoded by U5Q_RS10705 or U5Q_RS13295.
- Glycerol 3-phosphate + cis-tetradec-7-enoyl-[acyl-carrier protein] (n-C14:1) → 1-tetradec-7-enoyl-sn-glycerol 3-phosphate + acyl carrier protein in the cytosol. glycerol-3-phosphate acyltransferase (C14:1) (EC 2.3.1.15), encoded by U5Q_RS10965 and U5Q_RS10340.
- 1-tetradec-7-enoyl-sn-glycerol 3-phosphate + cis-tetradec-7-enoyl-[acyl-carrier protein] (n-C14:1) → acyl carrier protein + 1,2-ditetradec-7-enoyl-sn-glycerol 3-phosphate in the cytosol. 1-tetradec-7-enoyl-sn-glycerol 3-phosphate O-acyltransferase (n-C14:1) (EC 2.3.1.51), encoded by U5Q_RS13115.
- CTP + proton + 1,2-ditetradec-7-enoyl-sn-glycerol 3-phosphate → CDP-1,2-ditetradec-7-enoylglycerol + Diphosphate in the cytosol. CDP-diacylglycerol synthetase (n-C14:1) (EC 2.7.7.41), encoded by U5Q_RS10505.
- CDP-1,2-ditetradec-7-enoylglycerol + Glycerol 3-phosphate → CMP + proton + Phosphatidylglycerophosphate (ditetradec-7-enoyl, n-C14:1) in the cytosol. Phosphatidylglycerol synthase (n-C14:1) (EC 2.7.8.5), encoded by U5Q_RS10615.
- 1-tetradec-7-enoyl-sn-glycerol 3-phosphate + Water → Glycerol 3-phosphate + proton + tetradecenoate (n-C14:1) in the cytosol. Lysophospholipase L1 (2-acylglycerophosphotidate, n-C14:1) (EC 3.1.1.5), encoded by U5Q_RS10705 or U5Q_RS13295.
- Glycerol 3-phosphate + Palmitoyl-ACP (n-C16:0ACP) → 1-hexadecanoyl-sn-glycerol 3-phosphate + acyl carrier protein in the cytosol. glycerol-3-phosphate acyltransferase (C16:0) (EC 2.3.1.15), encoded by U5Q_RS10340 and U5Q_RS10965.
- 1-hexadecanoyl-sn-glycerol 3-phosphate + Palmitoyl-CoA (n-C16:0CoA) → Coenzyme A + 1,2-dihexadecanoyl-sn-glycerol 3-phosphate in the cytosol. palmitoyl-1-acylglycerol-3-phosphate O-acyltransferase (EC 2.3.1.51), encoded by U5Q_RS13115.
- CTP + proton + 1,2-dihexadecanoyl-sn-glycerol 3-phosphate → CDP-1,2-dihexadecanoylglycerol + Diphosphate in the cytosol. CDP-diacylglycerol synthetase (n-C16:0) (EC 2.7.7.41), encoded by U5Q_RS10505.
- CDP-1,2-dihexadecanoylglycerol + Glycerol 3-phosphate → CMP + proton + Phosphatidylglycerophosphate (dihexadecanoyl, n-C16:0) in the cytosol. Phosphatidylglycerol synthase (n-C16:0) (EC 2.7.8.5), encoded by U5Q_RS10615.
- 1-hexadecanoyl-sn-glycerol 3-phosphate + Palmitoyl-ACP (n-C16:0ACP) → acyl carrier protein + 1,2-dihexadecanoyl-sn-glycerol 3-phosphate in the cytosol. 1-hexadecanoyl-sn-glycerol 3-phosphate O-acyltransferase (n-C16:0) (EC 2.3.1.51), encoded by U5Q_RS13115.
- 1-hexadecanoyl-sn-glycerol 3-phosphate + Water → Glycerol 3-phosphate + proton + Hexadecanoate (n-C16:0) in the cytosol. Lysophospholipase L1 (2-acylglycerophosphotidate, n-C16:0) (EC 3.1.1.5), encoded by U5Q_RS10705 or U5Q_RS13295.
- Glycerol 3-phosphate + cis-hexadec-9-enoyl-[acyl-carrier protein] (n-C16:1) → 1-hexadec-9-enoyl-sn-glycerol 3-phosphate + acyl carrier protein in the cytosol. glycerol-3-phosphate acyltransferase (C16:1) (EC 2.3.1.15), encoded by U5Q_RS10340 and U5Q_RS10965.
- 1-hexadec-9-enoyl-sn-glycerol 3-phosphate + cis-hexadec-9-enoyl-[acyl-carrier protein] (n-C16:1) → acyl carrier protein + 1,2-dihexadec-9-enoyl-sn-glycerol 3-phosphate in the cytosol. 1-hexadec-7-enoyl-sn-glycerol 3-phosphate O-acyltransferase (n-C16:1) (EC 2.3.1.51), encoded by U5Q_RS13115.
- CTP + proton + 1,2-dihexadec-9-enoyl-sn-glycerol 3-phosphate → CDP-1,2-dihexadec-9-enoylglycerol + Diphosphate in the cytosol. CDP-diacylglycerol synthetase (n-C16:1) (EC 2.7.7.41), encoded by U5Q_RS10505.
- CDP-1,2-dihexadec-9-enoylglycerol + Glycerol 3-phosphate → CMP + proton + Phosphatidylglycerophosphate (dihexadec-9-enoyl, n-C16:1) in the cytosol. Phosphatidylglycerol synthase (n-C16:1) (EC 2.7.8.5), encoded by U5Q_RS10615.
- 1-hexadec-9-enoyl-sn-glycerol 3-phosphate + Water → Glycerol 3-phosphate + proton + Hexadecenoate (n-C16:1) in the cytosol. Lysophospholipase L1 (2-acylglycerophosphotidate, n-C16:1) (EC 3.1.1.5), encoded by U5Q_RS13295 or U5Q_RS10705.
- Glycerol 3-phosphate + Octadecanoyl-ACP (n-C18:0ACP) → 1-octadecanoyl-sn-glycerol 3-phosphate + acyl carrier protein in the cytosol. glycerol-3-phosphate acyltransferase (C18:0) (EC 2.3.1.15), encoded by U5Q_RS10965 and U5Q_RS10340.
- 1-octadecanoyl-sn-glycerol 3-phosphate + Octadecanoyl-ACP (n-C18:0ACP) → acyl carrier protein + 1,2-dioctadecanoyl-sn-glycerol 3-phosphate in the cytosol. 1-octadecanoyl-sn-glycerol 3-phosphate O-acyltransferase (n-C18:0) (EC 2.3.1.51), encoded by U5Q_RS13115.
- Water + 1,2-dioctadecanoyl-sn-glycerol 3-phosphate → 1,2-Diacyl-sn-glycerol (dioctadecanoyl, n-C18:0) + hydrogenphosphate in the cytosol. Phosphatidate phosphatase (n-C18:0) (EC 3.1.3.4), no gene assigned.
- 1,2-Diacyl-sn-glycerol (dioctadecanoyl, n-C18:0) + ATP → ADP + proton + 1,2-dioctadecanoyl-sn-glycerol 3-phosphate in the cytosol. diacylglycerol kinase (n-C18:0) (EC 2.7.1.107), encoded by U5Q_RS12325.
- 1-octadecanoyl-sn-glycerol 3-phosphate + Water → Glycerol 3-phosphate + proton + octadecanoate (n-C18:0) in the cytosol. Lysophospholipase L1 (2-acylglycerophosphotidate, n-C18:0) (EC 3.1.1.5), encoded by U5Q_RS10705 or U5Q_RS13295.
- Glycerol 3-phosphate + cis-octadec-11-enoyl-[acyl-carrier protein] (n-C18:1) → 1-octadec-11-enoyl-sn-glycerol 3-phosphate + acyl carrier protein in the cytosol. glycerol-3-phosphate acyltransferase (C18:1) (EC 2.3.1.15), encoded by U5Q_RS10340 and U5Q_RS10965.
- 1-octadec-11-enoyl-sn-glycerol 3-phosphate + cis-octadec-11-enoyl-[acyl-carrier protein] (n-C18:1) → acyl carrier protein + 1,2-dioctadec-11-enoyl-sn-glycerol 3-phosphate in the cytosol. 1-octadec-7-enoyl-sn-glycerol 3-phosphate O-acyltransferase (n-C18:1) (EC 2.3.1.51), encoded by U5Q_RS13115.
- CTP + proton + 1,2-dioctadec-11-enoyl-sn-glycerol 3-phosphate → CDP-1,2-dioctadec-11-enoylglycerol + Diphosphate in the cytosol. CDP-diacylglycerol synthetase (n-C18:1) (EC 2.7.7.41), encoded by U5Q_RS10505.
- CDP-1,2-dioctadec-11-enoylglycerol + Glycerol 3-phosphate → CMP + proton + Phosphatidylglycerophosphate (dioctadec-11-enoyl, n-C18:1) in the cytosol. Phosphatidylglycerol synthase (n-C18:1) (EC 2.7.8.5), encoded by U5Q_RS10615.
- 1-octadec-11-enoyl-sn-glycerol 3-phosphate + Water → Glycerol 3-phosphate + proton + octadecenoate (n-C18:1) in the cytosol. Lysophospholipase L1 (2-acylglycerophosphotidate, n-C18:1) (EC 3.1.1.5), encoded by U5Q_RS10705 or U5Q_RS13295.
- fa4coa,Anteiso-C15:0 CoA Anteisopentadecanoyl-CoA + Glycerol 3-phosphate + proton → 1-anteisopentadecanoyl-sn-glycerol 3-phosphate (12-methyl-tetradecanoyl, anteiso-C15) + Coenzyme A in the cytosol. anteisopentadecanoyl-glycerol-3-phosphate O-acyltransferase (EC 2.3.1.15), encoded by U5Q_RS10340 and U5Q_RS10965.
- 1-anteisopentadecanoyl-sn-glycerol 3-phosphate (12-methyl-tetradecanoyl, anteiso-C15) + fa4coa,Anteiso-C15:0 CoA Anteisopentadecanoyl-CoA → Coenzyme A + proton + 1,2-dianteisopentadecanoyl-sn-glycerol 3-phosphate (12-methyl-tetradecanoyl, anteiso-C15) in the cytosol. anteisopentadecanoyl-1-acylglycerol-3-phosphate O-acyltransferase (EC 2.3.1.51), encoded by U5Q_RS13115.
- CTP + proton + 1,2-dianteisopentadecanoyl-sn-glycerol 3-phosphate (12-methyl-tetradecanoyl, anteiso-C15) → CDP-1,2-dianteisopentadecanoylglycerol (12-methyl-tetradecanoyl, anteiso-C15) + Diphosphate in the cytosol. anteisopentadecanoyl-phosphatidate cytidylyltransferase (EC 2.7.7.41), encoded by U5Q_RS10505.
- CDP-1,2-dianteisopentadecanoylglycerol (12-methyl-tetradecanoyl, anteiso-C15) + Glycerol 3-phosphate → CMP + proton + Phosphatidylglycerophosphate (12-methyl-tetradecanoyl, anteiso-C15) in the cytosol. anteisopentadecanoyl-CDPdiacylglycerolsn-glycerol-3-phosphate 3-phosphatidyltransferase (EC 2.7.8.5), encoded by U5Q_RS10615.
- fa12coa,Anteiso-C17:0 CoA Anteisoheptadecanoyl-CoA + Glycerol 3-phosphate → 1-anteisoheptadecanoyl-sn-glycerol 3-phosphate (14-methyl-hexadecanoyl, anteiso-C17) + Coenzyme A in the cytosol. anteisoheptadecanoyl-glycerol-3-phosphate O-acyltransferase (EC 2.3.1.15), encoded by U5Q_RS10340 and U5Q_RS10965.
- 1-anteisoheptadecanoyl-sn-glycerol 3-phosphate (14-methyl-hexadecanoyl, anteiso-C17) + fa12coa,Anteiso-C17:0 CoA Anteisoheptadecanoyl-CoA → Coenzyme A + 1,2-dianteisoheptadecanoyl-sn-glycerol 3-phosphate (14-methyl-hexadecanoyl, anteiso-C17) in the cytosol. anteisoheptadecanoyl-1-acylglycerol-3-phosphate O-acyltransferase (EC 2.3.1.51), encoded by U5Q_RS13115.
- CTP + proton + 1,2-dianteisoheptadecanoyl-sn-glycerol 3-phosphate (14-methyl-hexadecanoyl, anteiso-C17) → CDP-1,2-dianteisoheptadecanoylglycerol (14-methyl-hexadecanoyl, anteiso-C17) + Diphosphate in the cytosol. anteisoheptadecanoyl-phosphatidate cytidylyltransferase (EC 2.7.7.41), encoded by U5Q_RS10505.
- CDP-1,2-dianteisoheptadecanoylglycerol (14-methyl-hexadecanoyl, anteiso-C17) + Glycerol 3-phosphate → CMP + proton + Phosphatidylglycerophosphate (14-methyl-hexadecanoyl, anteiso-C17) in the cytosol. anteisoheptadecanoyl-CDPdiacylglycerolsn-glycerol-3-phosphate 3-phosphatidyltransferase (EC 2.7.8.5), encoded by U5Q_RS10615.
- Water + Phosphatidylglycerophosphate (14-methyl-hexadecanoyl, anteiso-C17) → Phosphatidylglycerol (14-methyl-hexadecanoyl, anteiso-C17) + hydrogenphosphate in the cytosol. anteisoheptadecanoyl-Phosphatidylglycerophosphate phosphohydrolase (EC 3.1.3.27), no gene assigned.
- CDP-1,2-dianteisoheptadecanoylglycerol (14-methyl-hexadecanoyl, anteiso-C17) + L-serine → CMP + proton + Phosphatidylserine (14-methyl-hexadecanoyl, anteiso-C17) in the cytosol. anteisoheptadecanoyl-CDPdiacylglycerol-serine O-phosphatidyltransferase (EC 2.7.8.8), no gene assigned.
- proton + Phosphatidylserine (14-methyl-hexadecanoyl, anteiso-C17) → Carbon dioxide + Phosphatidylethanolamine (14-methyl-hexadecanoyl, anteiso-C17) in the cytosol. anteisoheptadecanoyl-phosphatidylserine decarboxylase (EC 4.1.1.65), no gene assigned.
- Water + 1,2-dianteisoheptadecanoyl-sn-glycerol 3-phosphate (14-methyl-hexadecanoyl, anteiso-C17) → 1,2-Dianteisoheptadecanoyl-sn-glycerol + hydrogenphosphate in the cytosol. anteisoheptadecanoyl-phosphatidic acid phosphatase (EC 3.1.3.4), no gene assigned.
- 1,2-Dianteisoheptadecanoyl-sn-glycerol + UDPglucose ⇌ proton + Monoglucosyl-1,2 dianteisoheptadecanoylglycerol + UDP in the cytosol. anteisoheptadecanoyl-UDP-glucosyltransferase (monoglucosyl), encoded by U5Q_RS08990.
- Monoglucosyl-1,2 dianteisoheptadecanoylglycerol + UDPglucose ⇌ Diglucosyl-1,2 dianteisoheptadecanoylglycerol + proton + UDP in the cytosol. anteisoheptadecanoyl-UDP-glucosyltransferase (diglucosyl), encoded by U5Q_RS08990.
- 1,2-Dianteisoheptadecanoyl-sn-glycerol + ATP → ADP + proton + 1,2-dianteisoheptadecanoyl-sn-glycerol 3-phosphate (14-methyl-hexadecanoyl, anteiso-C17) in the cytosol. anteisoheptadecanoyl-Diacylglycerol kinase (EC 2.7.1.107), encoded by U5Q_RS12325.
- Glycerol 3-phosphate + proton + fa1coa,Iso-C14:0 CoA Isotetradecanoyl-CoA → 1-isotetradecanoyl-sn-glycerol 3-phosphate (12-methyl-tridecanoyl, iso-C14) + Coenzyme A in the cytosol. isotetradecanoyl-glycerol-3-phosphate O-acyltransferase (EC 2.3.1.15), encoded by U5Q_RS10340 and U5Q_RS10965.
- 1-isotetradecanoyl-sn-glycerol 3-phosphate (12-methyl-tridecanoyl, iso-C14) + fa1coa,Iso-C14:0 CoA Isotetradecanoyl-CoA → Coenzyme A + proton + 1,2-diisotetradecanoyl-sn-glycerol 3-phosphate (12-methyl-tridecanoyl, iso-C14) in the cytosol. isotetradecanoyl-1-acylglycerol-3-phosphate O-acyltransferase (EC 2.3.1.51), encoded by U5Q_RS13115.
- CTP + proton + 1,2-diisotetradecanoyl-sn-glycerol 3-phosphate (12-methyl-tridecanoyl, iso-C14) → CDP-1,2-diisotetradecanoylglycerol (12-methyl-tridecanoyl, iso-C14) + Diphosphate in the cytosol. isotetradecanoyl-phosphatidate cytidylyltransferase (EC 2.7.7.41), encoded by U5Q_RS10505.

Subsystem: Glycerophospholipid metabolism